AGORA2 Parabacteroides sp D25: Transport
Organism: Parabacteroides sp D25
6 reactions.
Reactions are grouped by the subsystem they have in other AGORA2 strains.

reaction | equation | compartment | EC | gene rule | PMID
R-6-Hydroxywarfarin Glucuronate diffusion extracellular to periplasm | R-6-Hydroxywarfarin Glucuronate [extracellular] <=> R-6-Hydroxywarfarin Glucuronate [periplasm] | several | - | - | -
R-6-Hydroxywarfarin diffusion extracellular to periplasm | R-6-Hydroxywarfarin [extracellular] <=> R-6-Hydroxywarfarin [periplasm] | several | - | - | -
R-7-Hydroxy Warfarin Glucuronate diffusion extracellular to periplasm | R-7-Hydroxy Warfarin Glucuronate [extracellular] <=> R-7-Hydroxy Warfarin Glucuronate [periplasm] | several | - | - | -
R-7-Hydroxywarfarin diffusion extracellular to periplasm | R-7-Hydroxywarfarin [extracellular] <=> R-7-Hydroxywarfarin [periplasm] | several | - | - | -
R-8-Hydroxywarfarin Glucuronate diffusion extracellular to periplasm | R-8-Hydroxywarfarin Glucuronate [extracellular] <=> R-8-Hydroxywarfarin Glucuronate [periplasm] | several | - | - | -
R-8-Hydroxywarfarin diffusion extracellular to periplasm | R-8-Hydroxywarfarin [extracellular] <=> R-8-Hydroxywarfarin [periplasm] | several | - | - | -